One subsystem of Campylobacter jejuni subsp. jejuni NCTC 11168 (ModelSEED/ProjectNotebooks), a genome-scale metabolic model of Campylobacter jejuni subsp. jejuni NCTC 11168 = ATCC 700819: 3 reactions and 3 genes.
The model file names no subsystems; reactions are grouped by the subsystem or pathway that their identifiers have in BiGG, VMH, KEGG or MetaCyc, so a group may be only a fragment of its pathway.

1. UTP:alpha-D-glucose-1-phosphate uridylyltransferase, EC 2.7.7.9
   UTP + Glucose-1-phosphate ⇌ PPi + UDP-glucose  (cytosol)
   Genes: peg_1445

2. UDPglucose:NAD+ oxidoreductase, EC 1.1.1.22
   H2O + 2 NAD + UDP-glucose ⇌ UDPglucuronate + 3 H+ + 2 NADH  (cytosol)
   Genes: peg_1360

3. D-Altronate hydro-lyase, EC 4.2.1.7
   D-Altronate → 2-keto-3-deoxygluconate + H2O  (cytosol)
   Genes: peg_448

Subsystem: Pentose and glucuronate interconversions